One subsystem of EColiCore2 (ECC2) (SysBioChalmers/GEM2CB_model), a genome-scale metabolic model of an organism or community that the file does not name: 14 reactions.
The model file names no subsystems; reactions are grouped by the subsystem or pathway that their identifiers have in BiGG, VMH, KEGG or MetaCyc, so a group may be only a fragment of its pathway.

reaction | equation | compartment | EC | gene rule | PMID
Enolase | D-Glycerate2-phosphate <-> H2O + Phosphoenolpyruvate | cytosol | 4.2.1.11 | - | -
Pyruvate kinase | ADP + H+ + Phosphoenolpyruvate -> ATP + Pyruvate | cytosol | 2.7.1.40 | - | -
Pyruvate dehydrogenase | CoenzymeA + Nicotinamideadeninedinucleotide + Pyruvate -> Acetyl-CoA + CO2 + Nicotinamideadeninedinucleotide-reduced | cytosol | 1.2.1, 1.2.1.51, 1.2.4.1 | - | -
Glyceraldehyde-3-phosphate dehydrogenase | Glyceraldehyde3-phosphate + Nicotinamideadeninedinucleotide + Phosphate <-> 3-Phospho-D-glyceroylphosphate + H+ + Nicotinamideadeninedinucleotide-reduced | cytosol | 1.2.1.12, 1.2.1.59 | - | -
Phosphoglycerate kinase | 3-Phospho-D-glycerate + ATP <-> 3-Phospho-D-glyceroylphosphate + ADP | cytosol | 2.7.2.3 | - | -
Phosphoenolpyruvate synthase | ATP + H2O + Pyruvate -> AMP + 2 H+ + Phosphoenolpyruvate + Phosphate | cytosol | 2.7.9.2 | - | -
Hexokinase (D-glucose:ATP) | ATP + D-Glucose -> ADP + D-Glucose6-phosphate + H+ | cytosol | 2.7.1.1, 2.7.1.2 | - | -
Glucose-6-phosphate isomerase | D-Glucose6-phosphate <-> D-Fructose6-phosphate | cytosol | 5.3.1.9 | - | -
Fructose 6-phosphate aldolase | D-Fructose6-phosphate <-> Dihydroxyacetone + Glyceraldehyde3-phosphate | cytosol | 4.1.2 | - | -
Fructose-bisphosphate aldolase | D-Fructose1,6-bisphosphate <-> Dihydroxyacetonephosphate + Glyceraldehyde3-phosphate | cytosol | 4.1.2.13 | - | -
Triose-phosphate isomerase | Dihydroxyacetonephosphate <-> Glyceraldehyde3-phosphate | cytosol | 5.3.1.1 | - | -
Phosphofructokinase | ATP + D-Fructose6-phosphate -> ADP + D-Fructose1,6-bisphosphate + H+ | cytosol | 2.7.1.11 | - | -
Fructose-bisphosphatase | D-Fructose1,6-bisphosphate + H2O -> D-Fructose6-phosphate + Phosphate | cytosol | 3.1.3.11 | - | -
Phosphoglycerate mutase | D-Glycerate2-phosphate <-> 3-Phospho-D-glycerate | cytosol | 5.4.2.1, 5.4.2.11, 5.4.2.12 | - | -

Subsystem: Glycolysis / Gluconeogenesis